One subsystem of 207340.11 (emmamglass/ProbioticsAndWomensHealth), a genome-scale metabolic model of Roseomonas mucosa: 57 reactions and 64 genes.
The model file names no subsystems; reactions are grouped by the subsystem or pathway that their identifiers have in BiGG, VMH, KEGG or MetaCyc, so a group may be only a fragment of its pathway.
The model names genes by KEGG entries, such as swi:Swit_4275. These are probably homologs, not this organism's own genes.

reaction | equation | compartment | EC | gene rule | PMID
Ureidoacrylate Amidohydrolase | (2Z)-3-(carbamoylamino)prop-2-enoate + H2O -> (2Z)-3-aminoprop-2-enoate + H+ + Carbamate | cytosol | 3.5.1.110 | swi:Swit_4275 or rmuc:FOB66_03665 or rmuc:FOB66_19790 | -
(Z)-3-ureidoacrylate-peracid amidohydrolase | (2Z)-3-(carbamoylamino)prop-2-eneperoxoic acid + H2O <-> (2Z)-3-aminoprop-2-eneperoxoic acid + Carbamate + H+ | cytosol | 3.5.1.-, 3.5.1.110 | swi:Swit_4275 or rmuc:FOB66_03665 or rmuc:FOB66_19790 | -
R09983 | H2O + H+ + (2Z)-3-aminoprop-2-enoate <-> 3-Oxopropanoate + NH3 | cytosol | 3.5.1.- | ros:CTJ15_16150 | -
3-Hydroxypropionate:Nadp+ Oxidoreductase | Hydracrylic acid + NADP <-> NADPH + H+ + 3-Oxopropanoate | cytosol | 1.1.1.-, 1.1.1.298 | rmuc:FOB66_21205 or ros:CTJ15_04915 | -
5'-Nucleotidase (Dcmp) | dCMP + H2O -> Deoxycytidine + Phosphate | cytosol | 3.1.3.-, 3.1.3.5 | ros:CTJ15_18140 or hvn:EI420_13945 | -
Deoxycytidine aminohydrolase | H2O + H+ + Deoxycytidine <-> NH3 + Deoxyuridine | cytosol | 3.5.4.14, 3.5.4.5 | ros:CTJ15_20855 | -
Cytidine-5'-Monophosphate Phosphohydrolase | H2O + CMP -> Cytidine + Phosphate | cytosol | 3.1.3.5, 3.1.3.91 | ros:CTJ15_18140 or hvn:EI420_13945 | -
Cytidine Deaminase | H2O + H+ + Cytidine <-> NH3 + Uridine | cytosol | 3.5.4.5 | ros:CTJ15_20855 | -
P1,P4-Bis(5'-Uridyl)-Tetraphosphate Uridylohydrolase | UppppU + H2O -> UTP + H+ + UMP | cytosol | 3.6.1.17 | bme:BMEI0941 | -
CTP aminohydrolase | H2O + CTP + H+ <-> NH3 + UTP | cytosol | 3.5.4.13 | rgi:RGI145_12235 | -
Uridine triphosphate pyrophosphohydrolase | H2O + UTP -> PPi + 2 H+ + UMP | cytosol | 3.6.1.19, 3.6.1.8 | rmuc:FOB66_10745 | -
Rxnqt-4150 | H2O + UMP -> Uridine + Phosphate | cytosol | 3.1.3.5 | ros:CTJ15_18140 or hvn:EI420_13945 | -
Ump Kinase | ATP + H+ + UMP <-> ADP + UDP | cytosol | 2.7.4.14, 2.7.4.22, 2.7.4.4 | rmuc:FOB66_03660 or ros:CTJ15_07020 | -
ATP:UDP phosphotransferase | ATP + UDP <-> ADP + UTP | cytosol | 2.7.4.6 | rmuc:FOB66_06425 | -
CTP synthase | H2O + ATP + L-Glutamine + UTP -> ADP + Phosphate + L-Glutamate + CTP + 2 H+ | cytosol | 6.3.4.2 | ros:CTJ15_08385 or hhm:BN341_18130 | -
Ctp Diphosphohydrolase (Diphosphate-Forming) | CTP + H2O -> PPi + CMP + 2 H+ | cytosol | 3.6.1.-, 3.6.1.65, 3.6.1.8 | rmuc:FOB66_10745 | -
ATP:CDP phosphotransferase | ATP + CDP <-> ADP + CTP | cytosol | 2.7.4.6 | rmuc:FOB66_06425 | -
2'-Deoxyuridine 5'-Triphosphate:Oxydized-Thioredoxin 2'-Oxidoreductase | CTP + trdrd <-> H2O + dCTP + trdox | cytosol | 1.17.4.2 | mhas:MHAS_01213 | -
Dctp Deaminase | dCTP + H2O + H+ <-> NH3 + dUTP | cytosol | 3.5.4.13 | rgi:RGI145_12235 | -
Dutp Pyrophosphatase | dUTP + H2O -> PPi + 2 H+ + dUMP | cytosol | 3.6.1.19, 3.6.1.23 | noh:G5V57_13955 or gct:GC56T3_0826 or rmuc:FOB66_14345 or rmuc:FOB66_22600 | -
ATP:dUMP phosphotransferase | dUMP + ATP + H+ <-> dUDP + ADP | cytosol | 2.7.4.4, 2.7.4.9 | rmuc:FOB66_10720 or ace:Acel_1971 | -
2'-Deoxyuridine 5'-diphosphate:oxidized-thioredoxin | UDP + trdrd <-> H2O + dUDP + trdox | cytosol | 1.17.4.1 | ros:CTJ15_08080 or rmuc:FOB66_09865 or rmuc:FOB66_07250 | -
Dudp Phosphotransferase | ATP + dUDP <-> ADP + dUTP | cytosol | 2.7.4.6 | rmuc:FOB66_06425 | -
2'-Deoxyuridine 5'-Triphosphate:Oxydized-Thioredoxin 2'-Oxidoreductase | UTP + trdrd <-> H2O + dUTP + trdox | cytosol | 1.17.4.2 | mhas:MHAS_01213 | -
Thioredoxin Reductase (Nadph) | trdox + NADPH + H+ <-> trdrd + NADP | cytosol | 1.6.4.5, 1.8.1.9 | kfv:AS188_07430 or sali:L593_11230 or mter:4434518_02166 or msv:Mesil_2147 or mhad:B586_16720 or ros:CTJ15_22740 or rmuc:FOB66_17190 or ipo:Ilyop_2474 or tom:BWR18_10850 or mthn:4412656_02447 | -
2'-Deoxycytidine diphosphate:oxidized-thioredoxin 2'-oxidoreductase | CDP + trdrd <-> dCDP + H2O + trdox | cytosol | 1.17.4.1 | ros:CTJ15_08080 or rmuc:FOB66_09865 or rmuc:FOB66_07250 | -
Cytidylate Kinase | ATP + H+ + dCMP <-> ADP + dCDP | cytosol | 2.7.4.14, 2.7.4.25 | rmuc:FOB66_03660 | -
Dcdp Phosphotransferase | ATP + dCDP <-> ADP + dCTP | cytosol | 2.7.4.6 | rmuc:FOB66_06425 | -
5'-Nucleotidase (Dump) | H2O + dUMP -> Deoxyuridine + Phosphate | cytosol | 3.1.3.5 | ros:CTJ15_18140 or hvn:EI420_13945 | -
5,10-Methylenetetrahydrofolate,Nadph:Dump C-Methyltransferase | 5-10-Methylenetetrahydrofolate + dUMP + FADH2 <-> FAD + Tetrahydrofolate + dTMP | cytosol | 2.1.1.148 | rmuc:FOB66_14495 | -
Thymidylate Kinase | dTMP + ATP + H+ <-> dTDP + ADP | cytosol | 2.7.4.12, 2.7.4.13, 2.7.4.9 | rmuc:FOB66_10720 or ace:Acel_1971 | -
Dtdp Phosphotransferase | ATP + dTDP <-> ADP + TTP | cytosol | 2.7.4.6 | rmuc:FOB66_06425 | -
5'-nucleotidase (dTMP) | H2O + dTMP -> Thymidine + Phosphate | cytosol | 3.1.3.35, 3.1.3.5 | ros:CTJ15_18140 or hvn:EI420_13945 | -
Utp:Ammonia Ligase (Adp-Forming) | ATP + NH3 + UTP -> ADP + Phosphate + CTP + 2 H+ | cytosol | 6.3.4.2 | ros:CTJ15_08385 or hhm:BN341_18130 | -
CARBPSYN-RXN | H2O + 2 ATP + L-Glutamine + H2CO3 -> Carbamoylphosphate + 2 ADP + Phosphate + L-Glutamate + 2 H+ | cytosol | 6.3.5.5 | rmuc:FOB66_15255 or haxi:HAALTHF_04080n or rmuc:FOB66_15240 | -
ASPCARBTRANS-RXN | L-Aspartate + Carbamoylphosphate -> Phosphate + H+ + N-Carbamoyl-L-aspartate | cytosol | 2.1.3.2 | rmuc:FOB66_11260 | -
Dihydroorotase | N-Carbamoyl-L-aspartate + H+ <-> H2O + S-Dihydroorotate | cytosol | 3.5.2.3 | ros:CTJ15_14745 or ros:CTJ15_09510 or rmuc:FOB66_13555 | -
(S)-dihydroorotate:quinone oxidoreductase | S-Dihydroorotate + Chinone <-> Orotate + Quinol | cytosol | 1.3.5.2 | rmuc:FOB66_06755 | -
OPRT | PPi + H+ + Orotidylic acid <-> PRPP + Orotate | cytosol | 2.4.2.10 | ros:CTJ15_07235 | -
UMP diphosphorylase | Uracil + PRPP -> PPi + H+ + UMP | cytosol | 2.4.2.9 | ros:CTJ15_10025 | -
Cytidylate Kinase | ATP + CMP + H+ <-> ADP + CDP | cytosol | 2.7.4.14, 2.7.4.25 | rmuc:FOB66_03660 | -
ODCase | Orotidylic acid + H+ -> CO2 + UMP | cytosol | 4.1.1.23 | ros:CTJ15_16975 | -
Udpglucose Pyrophosphohydrolase | H2O + UDP-glucose -> 2 H+ + Glucose-1-phosphate + UMP | cytosol | 3.6.1.45, 3.6.1.8, 3.6.1.9 | rmuc:FOB66_10745 | -
Atp:2'-Deoxy-5-Hydroxymethylcytidine-5'-Diphosphate Phosphotransferase | 2'-Deoxy-5-hydroxymethylcytidine-5'-diphosphate + ATP <-> 2'-Deoxy-5-hydroxymethylcytidine-5'-triphosphate + ADP | cytosol | 2.7.4.6 | rmuc:FOB66_06425 | -
2',3'-Cyclic UMP 3'-nucleotidohydrolase | 2',3'-Cyclic UMP + H2O <-> 3'-UMP + H+ | cytosol | 3.1.4.16 | rmuc:FOB66_17155 | -
3'-nucleotidase (3'-UMP) | H2O + 3'-UMP -> Phosphate + Uridine | cytosol | 3.1.3.6 | rmuc:FOB66_17155 | -
2',3'-Cyclic CMP 3'-nucleotidohydrolase | 2',3'-Cyclic CMP + H2O <-> 3'-CMP + H+ | cytosol | 3.1.4.16 | rmuc:FOB66_17155 | -
3'-nucleotidase (3'-cMP) | H2O + 3'-CMP -> Phosphate + Cytidine | cytosol | 3.1.3.6 | rmuc:FOB66_17155 | -
Dihydropyrimidinase | Hydrouracil + H2O <-> H+ + 3-Ureidopropanoate | cytosol | 3.5.2.2 | rmuc:FOB66_19415 | -
Beta-ureidopropionase | 3-Ureidopropanoate + H2O + 2 H+ -> CO2 + NH3 + beta-Alanine | cytosol | 3.5.1.6 | rmuc:FOB66_08140 or rbar:AWN76_007595 or rmuc:FOB66_03030 or ros:CTJ15_08700 or rge:RGE_10000 or rmuc:FOB66_14650 | -
5,6-Dihydrothymine amidohydrolase | Dihydrothymine + H2O <-> 3-Ureidoisobutyrate + H+ | cytosol | 3.5.2.2 | rmuc:FOB66_19415 | -
3-Ureidoisobutyrate amidohydrolase | 3-Ureidoisobutyrate + H2O + 2 H+ -> L-3-Amino-isobutyrate + CO2 + NH3 | cytosol | 3.5.1.6 | rmuc:FOB66_08140 or rbar:AWN76_007595 or rmuc:FOB66_03030 or ros:CTJ15_08700 or rge:RGE_10000 or rmuc:FOB66_14650 | -
5,6-Dihydrouracil:NAD+ oxidoreductase | NAD + Hydrouracil <-> NADH + H+ + Uracil | cytosol | 1.3.1.1 | ksc:CD178_02986 | -
Uracil,Fmnh2:Oxygen Oxidoreductase (Uracil Hydroxylating, Ring-Opening) | Uracil + O2 + FMNH2 -> (2Z)-3-(carbamoylamino)prop-2-eneperoxoic acid + FMN | cytosol | 1.14.99.46 | ros:CTJ15_11265 or maqu:Maq22A_2p40985 or ros:CTJ15_12915 or put:PT7_2685 or rmuc:FOB66_16700 | -
5,6-Dihydrothymine:NAD+ oxidoreductase | Dihydrothymine + NAD <-> Thymine + NADH + H+ | cytosol | 1.3.1.1 | ksc:CD178_02986 | -
5-Methylcytosine aminohydrolase | 5-Methylcytosine + H2O + H+ <-> Thymine + NH3 | cytosol | 3.5.4.1 | rmuc:FOB66_19565 | -
Cytosine aminohydrolase | Cytosine + H2O + H+ -> NH3 + Uracil | cytosol | 3.5.4.1 | rmuc:FOB66_19565 | -

Genes: swi:Swit_4275, rmuc:FOB66_03665, rmuc:FOB66_19790, rmuc:FOB66_10720, ace:Acel_1971, kfv:AS188_07430, sali:L593_11230, mter:4434518_02166, msv:Mesil_2147, mhad:B586_16720, ros:CTJ15_22740, rmuc:FOB66_17190, ipo:Ilyop_2474, tom:BWR18_10850, mthn:4412656_02447, noh:G5V57_13955, gct:GC56T3_0826, rmuc:FOB66_14345, rmuc:FOB66_22600, rmuc:FOB66_08140, rbar:AWN76_007595, rmuc:FOB66_03030, ros:CTJ15_08700, rge:RGE_10000, rmuc:FOB66_14650, ros:CTJ15_18140, hvn:EI420_13945, ros:CTJ15_20855, ros:CTJ15_11265, maqu:Maq22A_2p40985, ros:CTJ15_12915, put:PT7_2685, rmuc:FOB66_16700, bme:BMEI0941, rmuc:FOB66_06755, ros:CTJ15_14745, ros:CTJ15_09510, rmuc:FOB66_13555, rmuc:FOB66_15255, haxi:HAALTHF_04080n, rmuc:FOB66_15240, ros:CTJ15_16150, ros:CTJ15_08080, rmuc:FOB66_09865, rmuc:FOB66_07250, rmuc:FOB66_21205, ros:CTJ15_04915, rmuc:FOB66_14495, rgi:RGI145_12235, rmuc:FOB66_03660, ros:CTJ15_07020, ros:CTJ15_16975, rmuc:FOB66_10745, ros:CTJ15_07235, rmuc:FOB66_06425, rmuc:FOB66_11260, ros:CTJ15_08385, hhm:BN341_18130, rmuc:FOB66_17155, mhas:MHAS_01213, rmuc:FOB66_19415, ksc:CD178_02986, rmuc:FOB66_19565, ros:CTJ15_10025

Subsystem: Pyrimidine metabolism